Nicotinate and Nicotinamide metabolism in Cupriavidus necator H16
Subsystem of RehMBEL1391 (m-jahn/genome-scale-models), a genome-scale metabolic model of Cupriavidus necator H16. It holds 12 reactions and 11 genes.

1. NAD kinase (NADK), EC 2.7.1.23
   ATP + NAD+ => NADP+ + H+ + ADP  (cytosol)
   Genes: H16_A1132 or H16_B0143

2. nicotinamidase (NACM), EC 3.5.1.19
   H2O + Nicotinamide => Ammonium + Nicotinate  (cytosol)
   Genes: H16_A1527

3. nicotinic acid mononucleotide pyrophosphorylase (NACMNP), EC 2.4.2.11
   5-Phospho-alpha-D-ribose + Nicotinate => Nicotinate + Diphosphate  (cytosol)
   Genes: H16_A2589

4. nicotinate-nucleotide adenylyltransferase (NTNAT), EC 2.7.7.18
   Nicotinate + ATP <=> Diphosphate + Deamino-NAD+ + H+  (cytosol)
   Genes: H16_A0913

5. NAD diphosphatase (NADDP2), EC 3.6.1.22
   H2O + Deamino-NAD+ => Nicotinate + H+ + AMP  (cytosol)
   Genes: H16_A2761

6. 5'-nucleotidase (NTD14), EC 3.1.3.5
   H2O + Nicotinate => Nicotinate + Phosphate  (cytosol)
   Genes: H16_A2376

7. nicotinate-nucleotide diphosphorylase (carboxylating) (NACNDP), EC 2.4.2.19
   H+ + 5-Phospho-alpha-D-ribose + Quinolinate <=> Diphosphate + Nicotinate + CO2  (cytosol)
   Genes: H16_A3037 or H16_B0560

8. NAD diphosphatase (NADDP1), EC 3.6.1.22
   H2O + NAD+ => AMP + Nicotinamide + 2 H+  (cytosol)
   Genes: H16_A2761

9. nicotinamide-nucleotide adenylyltransferase (NAMNAT), EC 2.7.7.18
   Nicotinamide + ATP => Diphosphate + NAD+  (cytosol)
   Genes: H16_A0913

10. 5'-nucleotidase (NTD13), EC 3.1.3.5
   Nicotinamide + H2O => Phosphate + N-Ribosylnicotinamide  (cytosol)
   Genes: H16_A2376

11. L-aspartate oxidase (ASPOX2), EC 1.4.3.16
   L-Aspartate + Oxygen <=> H+ + Iminoaspartate + H2O2  (cytosol)
   Genes: H16_A3036

12. quinolinate synthase (QULS)
   Iminoaspartate + Glycerone phosphate <=> 2 H2O + Quinolinate + Phosphate  (cytosol)
   Genes: H16_A3038